A KEGG organism pathway
Organism: Mycobacterium canettii CIPT 140070008 (Prokaryotes > Bacteria > Actinomycetota > Mycobacterium)
Genes are placed on KEGG's reference pathway by orthology. The organism may not use every step.

[Reactions]
  Perillyl aldehyde => Perillic acid. Perillyl aldehyde + H2O + NAD+ <=> Perillic acid + NADH + H+ (R06366, EC 1.2.1.3). Catalysed by aldehyde dehydrogenase (NAD+): BN43_10169, BN43_10251, aldA (BN43_20204).
  (R)-Limonene => Limonene-1,2-epoxide. (R)-Limonene + NADH + Oxygen + H+ <=> Limonene-1,2-epoxide + NAD+ + H2O (R06398, EC 1.14.13.107). Catalysed by limonene 1,2-monooxygenase: BN43_90117.
  Limonene-1,2-epoxide => Limonene-1,2-diol. Limonene-1,2-epoxide + H2O <=> Limonene-1,2-diol (R05784, EC 3.3.2.8). Catalysed by limonene-1,2-epoxide hydrolase: ephG (BN43_40423).
  (S)-Limonene => (4S)-Limonene-1,2-epoxide. (S)-Limonene + NADH + H+ + Oxygen <=> (4S)-Limonene-1,2-epoxide + NAD+ + H2O (R09385, EC 1.14.13.107). Catalysed by limonene 1,2-monooxygenase: BN43_90117.
  (4S)-Limonene-1,2-epoxide => (1R,2R,4S)-Limonene-1,2-diol. (4S)-Limonene-1,2-epoxide + H2O <=> (1R,2R,4S)-Limonene-1,2-diol (R09387, EC 3.3.2.8). Catalysed by limonene-1,2-epoxide hydrolase: ephG.
  (S)-Limonene => (4S)-Limonene-1,2-epoxide. (S)-Limonene + NADPH + Oxygen + H+ <=> (4S)-Limonene-1,2-epoxide + NADP+ + H2O (R09389, EC 1.14.13.107). Catalysed by limonene 1,2-monooxygenase: BN43_90117.
  (R)-Limonene => Limonene-1,2-epoxide. (R)-Limonene + NADPH + Oxygen + H+ <=> Limonene-1,2-epoxide + NADP+ + H2O (R09393, EC 1.14.13.107). Catalysed by limonene 1,2-monooxygenase: BN43_90117.

The pathway described above: Limonene and pinene degradation - Mycobacterium canettii CIPT 140070008
KEGG pathway mcv00903
Class: Metabolism > Metabolism of terpenoids and polyketides
